iML1515_TRBA (SchubertP/DeleteriousGenes): Reactions with no subsystem (part 35 of 92)
Organism: Escherichia coli str. K-12 substr. MG1655
7191 reactions and 153 genes.

reaction | equation | compartment | EC | gene rule | PMID
production reaction for b0314 (µmol) | 0.001 N-Formylmethionyl-tRNA [cytosol] + 1.355 GTP [cytosol] + 2.034 H2O [cytosol] + 0.056 L-Alanyl-tRNA(Ala) [cytosol] + 0.003 L-Cysteinyl-tRNA(Cys) [cytosol] + 0.024 L-Aspartyl-tRNA(Asp) [cytosol] + 0.028 L-Glutamyl-tRNA(Glu) [cytosol] + 0.046 L-Phenylalanyl-tRNA(Phe) [cytosol] + 0.054 Glycyl-tRNA(Gly) [cytosol] + 0.011 L-Histidyl-tRNA(His) [cytosol] + 0.041 L-Isoleucyl-tRNA(Ile) [cytosol] + 0.017 L-Lysine-tRNA (Lys) [cytosol] + 0.086 L-Leucyl-tRNA(Leu) [cytosol] + 0.025 L-Methionyl-tRNA (Met) [cytosol] + 0.021 L-Asparaginyl-tRNA(Asn) [cytosol] + 0.027 L-Prolyl-tRNA(Pro) [cytosol] + 0.022 L-Glutaminyl-tRNA(Gln) [cytosol] + 0.032 L-Arginyl-tRNA(Arg) [cytosol] + 0.049 L-Seryl-tRNA(Ser) [cytosol] + 0.041 L-Threonyl-tRNA(Thr) [cytosol] + 0.047 L-Valyl-tRNA(Val) [cytosol] + 0.017 L-Tryptophanyl-tRNA(Trp) [cytosol] + 0.03 L-Tyrosyl-tRNA(Tyr) [cytosol] + 0.677 ATP [cytosol] → 0.026 TRNA(Met) [cytosol] + 0.001 L-Methionine [cytosol] + 0.001 Formate [cytosol] + 1.355 GDP [cytosol] + 2.032 Phosphate [cytosol] + 2.71 H+ [cytosol] + 0.056 TRNA(Ala) [cytosol] + 0.003 TRNA(Cys) [cytosol] + 0.024 TRNA(Asp) [cytosol] + 0.028 TRNA (Glu) [cytosol] + 0.046 TRNA(Phe) [cytosol] + 0.054 TRNA(Gly) [cytosol] + 0.011 TRNA(His) [cytosol] + 0.041 TRNA(Ile) [cytosol] + 0.017 TRNA(Lys) [cytosol] + 0.086 TRNA(Leu) [cytosol] + 0.021 TRNA Asn C10H17O10PR2 [cytosol] + 0.027 TRNA(Pro) [cytosol] + 0.022 TRNA(Gln) [cytosol] + 0.032 TRNA(Arg) [cytosol] + 0.049 TRNA(Ser) [cytosol] + 0.041 TRNA(Thr) [cytosol] + 0.047 TRNA(Val) [cytosol] + 0.017 TRNA(Trp) [cytosol] + 0.03 TRNA(Tyr) [cytosol] + 0.677 capacity pm_translation [cytosol] + 0.677 ADP [cytosol] + 0.0677 capacity pm_folding [cytosol] + macromolecule b0314 (P0ABC9) [inner membrane] | several | - | - | -
production reaction for b0315 (µmol) | 0.001 N-Formylmethionyl-tRNA + 0.725 GTP + 1.089 H2O + 0.02 L-Alanyl-tRNA(Ala) + 0.005 L-Cysteinyl-tRNA(Cys) + 0.016 L-Aspartyl-tRNA(Asp) + 0.023 L-Glutamyl-tRNA(Glu) + 0.021 L-Phenylalanyl-tRNA(Phe) + 0.024 Glycyl-tRNA(Gly) + 0.014 L-Histidyl-tRNA(His) + 0.031 L-Isoleucyl-tRNA(Ile) + 0.019 L-Lysine-tRNA (Lys) + 0.035 L-Leucyl-tRNA(Leu) + 0.009 L-Methionyl-tRNA (Met) + 0.016 L-Asparaginyl-tRNA(Asn) + 0.019 L-Prolyl-tRNA(Pro) + 0.019 L-Glutaminyl-tRNA(Gln) + 0.012 L-Arginyl-tRNA(Arg) + 0.023 L-Seryl-tRNA(Ser) + 0.018 L-Threonyl-tRNA(Thr) + 0.025 L-Valyl-tRNA(Val) + 0.004 L-Tryptophanyl-tRNA(Trp) + 0.009 L-Tyrosyl-tRNA(Tyr) + 0.001 Magnesium + 0.362 ATP → 0.01 TRNA(Met) + 0.001 L-Methionine + 0.001 Formate + 0.725 GDP + 1.087 Phosphate + 1.45 H+ + 0.02 TRNA(Ala) + 0.005 TRNA(Cys) + 0.016 TRNA(Asp) + 0.023 TRNA (Glu) + 0.021 TRNA(Phe) + 0.024 TRNA(Gly) + 0.014 TRNA(His) + 0.031 TRNA(Ile) + 0.019 TRNA(Lys) + 0.035 TRNA(Leu) + 0.016 TRNA Asn C10H17O10PR2 + 0.019 TRNA(Pro) + 0.019 TRNA(Gln) + 0.012 TRNA(Arg) + 0.023 TRNA(Ser) + 0.018 TRNA(Thr) + 0.025 TRNA(Val) + 0.004 TRNA(Trp) + 0.009 TRNA(Tyr) + 0.362 capacity pm_translation + 0.362 ADP + 0.0362 capacity pm_folding + macromolecule b0315 (P21514) | cytosol | - | - | -
production reaction for b0325 (µmol) | 0.001 N-Formylmethionyl-tRNA + 0.699 GTP + 1.05 H2O + 0.034 L-Alanyl-tRNA(Ala) + 0.01 L-Cysteinyl-tRNA(Cys) + 0.021 L-Aspartyl-tRNA(Asp) + 0.024 L-Glutamyl-tRNA(Glu) + 0.007 L-Phenylalanyl-tRNA(Phe) + 0.033 Glycyl-tRNA(Gly) + 0.016 L-Histidyl-tRNA(His) + 0.021 L-Isoleucyl-tRNA(Ile) + 0.016 L-Lysine-tRNA (Lys) + 0.023 L-Leucyl-tRNA(Leu) + 0.012 L-Methionyl-tRNA (Met) + 0.01 L-Asparaginyl-tRNA(Asn) + 0.019 L-Prolyl-tRNA(Pro) + 0.01 L-Glutaminyl-tRNA(Gln) + 0.018 L-Arginyl-tRNA(Arg) + 0.012 L-Seryl-tRNA(Ser) + 0.019 L-Threonyl-tRNA(Thr) + 0.031 L-Valyl-tRNA(Val) + 0.002 L-Tryptophanyl-tRNA(Trp) + 0.011 L-Tyrosyl-tRNA(Tyr) + 0.002 Zinc + 0.349 ATP → 0.013 TRNA(Met) + 0.001 L-Methionine + 0.001 Formate + 0.699 GDP + 1.048 Phosphate + 1.398 H+ + 0.034 TRNA(Ala) + 0.01 TRNA(Cys) + 0.021 TRNA(Asp) + 0.024 TRNA (Glu) + 0.007 TRNA(Phe) + 0.033 TRNA(Gly) + 0.016 TRNA(His) + 0.021 TRNA(Ile) + 0.016 TRNA(Lys) + 0.023 TRNA(Leu) + 0.01 TRNA Asn C10H17O10PR2 + 0.019 TRNA(Pro) + 0.01 TRNA(Gln) + 0.018 TRNA(Arg) + 0.012 TRNA(Ser) + 0.019 TRNA(Thr) + 0.031 TRNA(Val) + 0.002 TRNA(Trp) + 0.011 TRNA(Tyr) + 0.349 capacity pm_translation + 0.349 ADP + 0.0349 capacity pm_folding + macromolecule b0325 (P75691) | cytosol | - | - | -
production reaction for b0331 (µmol) | 0.001 N-Formylmethionyl-tRNA + 0.593 GTP + 0.891 H2O + 0.044 L-Alanyl-tRNA(Ala) + 0.002 L-Cysteinyl-tRNA(Cys) + 0.018 L-Aspartyl-tRNA(Asp) + 0.018 L-Glutamyl-tRNA(Glu) + 0.01 L-Phenylalanyl-tRNA(Phe) + 0.019 Glycyl-tRNA(Gly) + 0.006 L-Histidyl-tRNA(His) + 0.018 L-Isoleucyl-tRNA(Ile) + 0.011 L-Lysine-tRNA (Lys) + 0.028 L-Leucyl-tRNA(Leu) + 0.009 L-Methionyl-tRNA (Met) + 0.011 L-Asparaginyl-tRNA(Asn) + 0.01 L-Prolyl-tRNA(Pro) + 0.012 L-Glutaminyl-tRNA(Gln) + 0.018 L-Arginyl-tRNA(Arg) + 0.015 L-Seryl-tRNA(Ser) + 0.016 L-Threonyl-tRNA(Thr) + 0.021 L-Valyl-tRNA(Val) + 0.01 L-Tyrosyl-tRNA(Tyr) + 0.001 Magnesium + 0.296 ATP → 0.01 TRNA(Met) + 0.001 L-Methionine + 0.001 Formate + 0.593 GDP + 0.889 Phosphate + 1.186 H+ + 0.044 TRNA(Ala) + 0.002 TRNA(Cys) + 0.018 TRNA(Asp) + 0.018 TRNA (Glu) + 0.01 TRNA(Phe) + 0.019 TRNA(Gly) + 0.006 TRNA(His) + 0.018 TRNA(Ile) + 0.011 TRNA(Lys) + 0.028 TRNA(Leu) + 0.011 TRNA Asn C10H17O10PR2 + 0.01 TRNA(Pro) + 0.012 TRNA(Gln) + 0.018 TRNA(Arg) + 0.015 TRNA(Ser) + 0.016 TRNA(Thr) + 0.021 TRNA(Val) + 0.01 TRNA(Tyr) + 0.296 capacity pm_translation + 0.296 ADP + 0.0296 capacity pm_folding + macromolecule b0331 (P77541) | cytosol | - | - | -
production reaction for b0333 (µmol) | 0.001 N-Formylmethionyl-tRNA + 0.779 GTP + 1.17 H2O + 0.035 L-Alanyl-tRNA(Ala) + 0.003 L-Cysteinyl-tRNA(Cys) + 0.02 L-Aspartyl-tRNA(Asp) + 0.026 L-Glutamyl-tRNA(Glu) + 0.01 L-Phenylalanyl-tRNA(Phe) + 0.029 Glycyl-tRNA(Gly) + 0.018 L-Histidyl-tRNA(His) + 0.024 L-Isoleucyl-tRNA(Ile) + 0.023 L-Lysine-tRNA (Lys) + 0.035 L-Leucyl-tRNA(Leu) + 0.011 L-Methionyl-tRNA (Met) + 0.013 L-Asparaginyl-tRNA(Asn) + 0.019 L-Prolyl-tRNA(Pro) + 0.011 L-Glutaminyl-tRNA(Gln) + 0.02 L-Arginyl-tRNA(Arg) + 0.027 L-Seryl-tRNA(Ser) + 0.021 L-Threonyl-tRNA(Thr) + 0.026 L-Valyl-tRNA(Val) + 0.005 L-Tryptophanyl-tRNA(Trp) + 0.013 L-Tyrosyl-tRNA(Tyr) + 0.389 ATP → 0.012 TRNA(Met) + 0.001 L-Methionine + 0.001 Formate + 0.779 GDP + 1.168 Phosphate + 1.558 H+ + 0.035 TRNA(Ala) + 0.003 TRNA(Cys) + 0.02 TRNA(Asp) + 0.026 TRNA (Glu) + 0.01 TRNA(Phe) + 0.029 TRNA(Gly) + 0.018 TRNA(His) + 0.024 TRNA(Ile) + 0.023 TRNA(Lys) + 0.035 TRNA(Leu) + 0.013 TRNA Asn C10H17O10PR2 + 0.019 TRNA(Pro) + 0.011 TRNA(Gln) + 0.02 TRNA(Arg) + 0.027 TRNA(Ser) + 0.021 TRNA(Thr) + 0.026 TRNA(Val) + 0.005 TRNA(Trp) + 0.013 TRNA(Tyr) + 0.389 capacity pm_translation + 0.389 ADP + 0.0389 capacity pm_folding + macromolecule b0333 (P31660) | cytosol | - | - | -
production reaction for b0334 (µmol) | 0.001 N-Formylmethionyl-tRNA + 0.967 GTP + 1.452 H2O + 0.055 L-Alanyl-tRNA(Ala) + 0.007 L-Cysteinyl-tRNA(Cys) + 0.03 L-Aspartyl-tRNA(Asp) + 0.03 L-Glutamyl-tRNA(Glu) + 0.019 L-Phenylalanyl-tRNA(Phe) + 0.028 Glycyl-tRNA(Gly) + 0.01 L-Histidyl-tRNA(His) + 0.03 L-Isoleucyl-tRNA(Ile) + 0.021 L-Lysine-tRNA (Lys) + 0.042 L-Leucyl-tRNA(Leu) + 0.013 L-Methionyl-tRNA (Met) + 0.02 L-Asparaginyl-tRNA(Asn) + 0.023 L-Prolyl-tRNA(Pro) + 0.019 L-Glutaminyl-tRNA(Gln) + 0.03 L-Arginyl-tRNA(Arg) + 0.019 L-Seryl-tRNA(Ser) + 0.027 L-Threonyl-tRNA(Thr) + 0.036 L-Valyl-tRNA(Val) + 0.007 L-Tryptophanyl-tRNA(Trp) + 0.017 L-Tyrosyl-tRNA(Tyr) + 0.483 ATP → 0.014 TRNA(Met) + 0.001 L-Methionine + 0.001 Formate + 0.967 GDP + 1.45 Phosphate + 1.934 H+ + 0.055 TRNA(Ala) + 0.007 TRNA(Cys) + 0.03 TRNA(Asp) + 0.03 TRNA (Glu) + 0.019 TRNA(Phe) + 0.028 TRNA(Gly) + 0.01 TRNA(His) + 0.03 TRNA(Ile) + 0.021 TRNA(Lys) + 0.042 TRNA(Leu) + 0.02 TRNA Asn C10H17O10PR2 + 0.023 TRNA(Pro) + 0.019 TRNA(Gln) + 0.03 TRNA(Arg) + 0.019 TRNA(Ser) + 0.027 TRNA(Thr) + 0.036 TRNA(Val) + 0.007 TRNA(Trp) + 0.017 TRNA(Tyr) + 0.483 capacity pm_translation + 0.483 ADP + 0.0483 capacity pm_folding + macromolecule b0334 (P77243) | cytosol | - | - | -
production reaction for b0335 (µmol) | 0.001 N-Formylmethionyl-tRNA + 1.257 GTP + 1.887 H2O + 0.058 L-Alanyl-tRNA(Ala) + 0.009 L-Cysteinyl-tRNA(Cys) + 0.04 L-Aspartyl-tRNA(Asp) + 0.036 L-Glutamyl-tRNA(Glu) + 0.023 L-Phenylalanyl-tRNA(Phe) + 0.051 Glycyl-tRNA(Gly) + 0.017 L-Histidyl-tRNA(His) + 0.039 L-Isoleucyl-tRNA(Ile) + 0.021 L-Lysine-tRNA (Lys) + 0.047 L-Leucyl-tRNA(Leu) + 0.014 L-Methionyl-tRNA (Met) + 0.013 L-Asparaginyl-tRNA(Asn) + 0.034 L-Prolyl-tRNA(Pro) + 0.024 L-Glutaminyl-tRNA(Gln) + 0.04 L-Arginyl-tRNA(Arg) + 0.042 L-Seryl-tRNA(Ser) + 0.033 L-Threonyl-tRNA(Thr) + 0.055 L-Valyl-tRNA(Val) + 0.016 L-Tryptophanyl-tRNA(Trp) + 0.016 L-Tyrosyl-tRNA(Tyr) + 0.628 ATP → 0.015 TRNA(Met) + 0.001 L-Methionine + 0.001 Formate + 1.257 GDP + 1.885 Phosphate + 2.514 H+ + 0.058 TRNA(Ala) + 0.009 TRNA(Cys) + 0.04 TRNA(Asp) + 0.036 TRNA (Glu) + 0.023 TRNA(Phe) + 0.051 TRNA(Gly) + 0.017 TRNA(His) + 0.039 TRNA(Ile) + 0.021 TRNA(Lys) + 0.047 TRNA(Leu) + 0.013 TRNA Asn C10H17O10PR2 + 0.034 TRNA(Pro) + 0.024 TRNA(Gln) + 0.04 TRNA(Arg) + 0.042 TRNA(Ser) + 0.033 TRNA(Thr) + 0.055 TRNA(Val) + 0.016 TRNA(Trp) + 0.016 TRNA(Tyr) + 0.628 capacity pm_translation + 0.628 ADP + 0.0628 capacity pm_folding + macromolecule b0335 (P77495) | cytosol | - | - | -
production reaction for b0336 (µmol) | 0.001 N-Formylmethionyl-tRNA [cytosol] + 0.839 GTP [cytosol] + 1.26 H2O [cytosol] + 0.052 L-Alanyl-tRNA(Ala) [cytosol] + 0.002 L-Cysteinyl-tRNA(Cys) [cytosol] + 0.01 L-Aspartyl-tRNA(Asp) [cytosol] + 0.003 L-Glutamyl-tRNA(Glu) [cytosol] + 0.025 L-Phenylalanyl-tRNA(Phe) [cytosol] + 0.05 Glycyl-tRNA(Gly) [cytosol] + 0.005 L-Histidyl-tRNA(His) [cytosol] + 0.027 L-Isoleucyl-tRNA(Ile) [cytosol] + 0.008 L-Lysine-tRNA (Lys) [cytosol] + 0.06 L-Leucyl-tRNA(Leu) [cytosol] + 0.015 L-Methionyl-tRNA (Met) [cytosol] + 0.021 L-Asparaginyl-tRNA(Asn) [cytosol] + 0.013 L-Prolyl-tRNA(Pro) [cytosol] + 0.006 L-Glutaminyl-tRNA(Gln) [cytosol] + 0.009 L-Arginyl-tRNA(Arg) [cytosol] + 0.026 L-Seryl-tRNA(Ser) [cytosol] + 0.027 L-Threonyl-tRNA(Thr) [cytosol] + 0.042 L-Valyl-tRNA(Val) [cytosol] + 0.009 L-Tryptophanyl-tRNA(Trp) [cytosol] + 0.009 L-Tyrosyl-tRNA(Tyr) [cytosol] + 0.419 ATP [cytosol] → 0.016 TRNA(Met) [cytosol] + 0.001 L-Methionine [cytosol] + 0.001 Formate [cytosol] + 0.839 GDP [cytosol] + 1.258 Phosphate [cytosol] + 1.678 H+ [cytosol] + 0.052 TRNA(Ala) [cytosol] + 0.002 TRNA(Cys) [cytosol] + 0.01 TRNA(Asp) [cytosol] + 0.003 TRNA (Glu) [cytosol] + 0.025 TRNA(Phe) [cytosol] + 0.05 TRNA(Gly) [cytosol] + 0.005 TRNA(His) [cytosol] + 0.027 TRNA(Ile) [cytosol] + 0.008 TRNA(Lys) [cytosol] + 0.06 TRNA(Leu) [cytosol] + 0.021 TRNA Asn C10H17O10PR2 [cytosol] + 0.013 TRNA(Pro) [cytosol] + 0.006 TRNA(Gln) [cytosol] + 0.009 TRNA(Arg) [cytosol] + 0.026 TRNA(Ser) [cytosol] + 0.027 TRNA(Thr) [cytosol] + 0.042 TRNA(Val) [cytosol] + 0.009 TRNA(Trp) [cytosol] + 0.009 TRNA(Tyr) [cytosol] + 0.419 capacity pm_translation [cytosol] + 0.419 ADP [cytosol] + 0.0419 capacity pm_folding [cytosol] + macromolecule b0336 (P0AA82) [inner membrane] | several | - | - | -
production reaction for b0339 (µmol) | 0.001 N-Formylmethionyl-tRNA + 0.439 GTP + 0.66 H2O + 0.03 L-Alanyl-tRNA(Ala) + 0.006 L-Cysteinyl-tRNA(Cys) + 0.009 L-Aspartyl-tRNA(Asp) + 0.012 L-Glutamyl-tRNA(Glu) + 0.008 L-Phenylalanyl-tRNA(Phe) + 0.012 Glycyl-tRNA(Gly) + 0.006 L-Histidyl-tRNA(His) + 0.013 L-Isoleucyl-tRNA(Ile) + 0.005 L-Lysine-tRNA (Lys) + 0.017 L-Leucyl-tRNA(Leu) + 0.005 L-Methionyl-tRNA (Met) + 0.007 L-Asparaginyl-tRNA(Asn) + 0.015 L-Prolyl-tRNA(Pro) + 0.01 L-Glutaminyl-tRNA(Gln) + 0.016 L-Arginyl-tRNA(Arg) + 0.017 L-Seryl-tRNA(Ser) + 0.007 L-Threonyl-tRNA(Thr) + 0.018 L-Valyl-tRNA(Val) + 0.002 L-Tryptophanyl-tRNA(Trp) + 0.004 L-Tyrosyl-tRNA(Tyr) + 0.001 Zinc + 0.219 ATP → 0.006 TRNA(Met) + 0.001 L-Methionine + 0.001 Formate + 0.439 GDP + 0.658 Phosphate + 0.878 H+ + 0.03 TRNA(Ala) + 0.006 TRNA(Cys) + 0.009 TRNA(Asp) + 0.012 TRNA (Glu) + 0.008 TRNA(Phe) + 0.012 TRNA(Gly) + 0.006 TRNA(His) + 0.013 TRNA(Ile) + 0.005 TRNA(Lys) + 0.017 TRNA(Leu) + 0.007 TRNA Asn C10H17O10PR2 + 0.015 TRNA(Pro) + 0.01 TRNA(Gln) + 0.016 TRNA(Arg) + 0.017 TRNA(Ser) + 0.007 TRNA(Thr) + 0.018 TRNA(Val) + 0.002 TRNA(Trp) + 0.004 TRNA(Tyr) + 0.219 capacity pm_translation + 0.219 ADP + 0.0219 capacity pm_folding + macromolecule b0339 (P0ABE9) | cytosol | - | - | -
production reaction for b0340 (µmol) | 0.001 N-Formylmethionyl-tRNA + 0.313 GTP + 0.471 H2O + 0.018 L-Alanyl-tRNA(Ala) + 0.001 L-Cysteinyl-tRNA(Cys) + 0.015 L-Aspartyl-tRNA(Asp) + 0.007 L-Glutamyl-tRNA(Glu) + 0.006 L-Phenylalanyl-tRNA(Phe) + 0.011 Glycyl-tRNA(Gly) + 0.001 L-Histidyl-tRNA(His) + 0.013 L-Isoleucyl-tRNA(Ile) + 0.011 L-Lysine-tRNA (Lys) + 0.022 L-Leucyl-tRNA(Leu) + 0.004 L-Methionyl-tRNA (Met) + 0.003 L-Asparaginyl-tRNA(Asn) + 0.007 L-Prolyl-tRNA(Pro) + 0.006 L-Glutaminyl-tRNA(Gln) + 0.007 L-Arginyl-tRNA(Arg) + 0.005 L-Seryl-tRNA(Ser) + 0.008 L-Threonyl-tRNA(Thr) + 0.007 L-Valyl-tRNA(Val) + 0.004 L-Tyrosyl-tRNA(Tyr) + 0.156 ATP → 0.005 TRNA(Met) + 0.001 L-Methionine + 0.001 Formate + 0.313 GDP + 0.469 Phosphate + 0.626 H+ + 0.018 TRNA(Ala) + 0.001 TRNA(Cys) + 0.015 TRNA(Asp) + 0.007 TRNA (Glu) + 0.006 TRNA(Phe) + 0.011 TRNA(Gly) + 0.001 TRNA(His) + 0.013 TRNA(Ile) + 0.011 TRNA(Lys) + 0.022 TRNA(Leu) + 0.003 TRNA Asn C10H17O10PR2 + 0.007 TRNA(Pro) + 0.006 TRNA(Gln) + 0.007 TRNA(Arg) + 0.005 TRNA(Ser) + 0.008 TRNA(Thr) + 0.007 TRNA(Val) + 0.004 TRNA(Tyr) + 0.156 capacity pm_translation + 0.156 ADP + 0.0156 capacity pm_folding + macromolecule b0340 (P00816) | cytosol | - | - | -
production reaction for b0341 (µmol) | 0.001 N-Formylmethionyl-tRNA [cytosol] + 0.769 GTP [cytosol] + 1.155 H2O [cytosol] + 0.048 L-Alanyl-tRNA(Ala) [cytosol] + 0.004 L-Cysteinyl-tRNA(Cys) [cytosol] + 0.003 L-Aspartyl-tRNA(Asp) [cytosol] + 0.006 L-Glutamyl-tRNA(Glu) [cytosol] + 0.015 L-Phenylalanyl-tRNA(Phe) [cytosol] + 0.038 Glycyl-tRNA(Gly) [cytosol] + 0.007 L-Histidyl-tRNA(His) [cytosol] + 0.02 L-Isoleucyl-tRNA(Ile) [cytosol] + 0.005 L-Lysine-tRNA (Lys) [cytosol] + 0.068 L-Leucyl-tRNA(Leu) [cytosol] + 0.017 L-Methionyl-tRNA (Met) [cytosol] + 0.003 L-Asparaginyl-tRNA(Asn) [cytosol] + 0.02 L-Prolyl-tRNA(Pro) [cytosol] + 0.018 L-Glutaminyl-tRNA(Gln) [cytosol] + 0.017 L-Arginyl-tRNA(Arg) [cytosol] + 0.025 L-Seryl-tRNA(Ser) [cytosol] + 0.015 L-Threonyl-tRNA(Thr) [cytosol] + 0.032 L-Valyl-tRNA(Val) [cytosol] + 0.016 L-Tryptophanyl-tRNA(Trp) [cytosol] + 0.007 L-Tyrosyl-tRNA(Tyr) [cytosol] + 0.384 ATP [cytosol] → 0.018 TRNA(Met) [cytosol] + 0.001 L-Methionine [cytosol] + 0.001 Formate [cytosol] + 0.769 GDP [cytosol] + 1.153 Phosphate [cytosol] + 1.538 H+ [cytosol] + 0.048 TRNA(Ala) [cytosol] + 0.004 TRNA(Cys) [cytosol] + 0.003 TRNA(Asp) [cytosol] + 0.006 TRNA (Glu) [cytosol] + 0.015 TRNA(Phe) [cytosol] + 0.038 TRNA(Gly) [cytosol] + 0.007 TRNA(His) [cytosol] + 0.02 TRNA(Ile) [cytosol] + 0.005 TRNA(Lys) [cytosol] + 0.068 TRNA(Leu) [cytosol] + 0.003 TRNA Asn C10H17O10PR2 [cytosol] + 0.02 TRNA(Pro) [cytosol] + 0.018 TRNA(Gln) [cytosol] + 0.017 TRNA(Arg) [cytosol] + 0.025 TRNA(Ser) [cytosol] + 0.015 TRNA(Thr) [cytosol] + 0.032 TRNA(Val) [cytosol] + 0.016 TRNA(Trp) [cytosol] + 0.007 TRNA(Tyr) [cytosol] + 0.384 capacity pm_translation [cytosol] + 0.384 ADP [cytosol] + 0.0384 capacity pm_folding [cytosol] + macromolecule b0341 (P17583) [inner membrane] | several | - | - | -
production reaction for b0343 (µmol) | 0.001 N-Formylmethionyl-tRNA [cytosol] + 0.835 GTP [cytosol] + 1.254 H2O [cytosol] + 0.035 L-Alanyl-tRNA(Ala) [cytosol] + 0.008 L-Cysteinyl-tRNA(Cys) [cytosol] + 0.006 L-Aspartyl-tRNA(Asp) [cytosol] + 0.011 L-Glutamyl-tRNA(Glu) [cytosol] + 0.056 L-Phenylalanyl-tRNA(Phe) [cytosol] + 0.036 Glycyl-tRNA(Gly) [cytosol] + 0.004 L-Histidyl-tRNA(His) [cytosol] + 0.033 L-Isoleucyl-tRNA(Ile) [cytosol] + 0.012 L-Lysine-tRNA (Lys) [cytosol] + 0.054 L-Leucyl-tRNA(Leu) [cytosol] + 0.014 L-Methionyl-tRNA (Met) [cytosol] + 0.016 L-Asparaginyl-tRNA(Asn) [cytosol] + 0.012 L-Prolyl-tRNA(Pro) [cytosol] + 0.011 L-Glutaminyl-tRNA(Gln) [cytosol] + 0.012 L-Arginyl-tRNA(Arg) [cytosol] + 0.029 L-Seryl-tRNA(Ser) [cytosol] + 0.019 L-Threonyl-tRNA(Thr) [cytosol] + 0.029 L-Valyl-tRNA(Val) [cytosol] + 0.006 L-Tryptophanyl-tRNA(Trp) [cytosol] + 0.014 L-Tyrosyl-tRNA(Tyr) [cytosol] + 0.417 ATP [cytosol] → 0.015 TRNA(Met) [cytosol] + 0.001 L-Methionine [cytosol] + 0.001 Formate [cytosol] + 0.835 GDP [cytosol] + 1.252 Phosphate [cytosol] + 1.67 H+ [cytosol] + 0.035 TRNA(Ala) [cytosol] + 0.008 TRNA(Cys) [cytosol] + 0.006 TRNA(Asp) [cytosol] + 0.011 TRNA (Glu) [cytosol] + 0.056 TRNA(Phe) [cytosol] + 0.036 TRNA(Gly) [cytosol] + 0.004 TRNA(His) [cytosol] + 0.033 TRNA(Ile) [cytosol] + 0.012 TRNA(Lys) [cytosol] + 0.054 TRNA(Leu) [cytosol] + 0.016 TRNA Asn C10H17O10PR2 [cytosol] + 0.012 TRNA(Pro) [cytosol] + 0.011 TRNA(Gln) [cytosol] + 0.012 TRNA(Arg) [cytosol] + 0.029 TRNA(Ser) [cytosol] + 0.019 TRNA(Thr) [cytosol] + 0.029 TRNA(Val) [cytosol] + 0.006 TRNA(Trp) [cytosol] + 0.014 TRNA(Tyr) [cytosol] + 0.417 capacity pm_translation [cytosol] + 0.417 ADP [cytosol] + 0.0417 capacity pm_folding [cytosol] + macromolecule b0343 (P02920) [inner membrane] | several | - | - | -
production reaction for b0344 (µmol) | 0.001 N-Formylmethionyl-tRNA + 2.049 GTP + 3.075 H2O + 0.077 L-Alanyl-tRNA(Ala) + 0.016 L-Cysteinyl-tRNA(Cys) + 0.064 L-Aspartyl-tRNA(Asp) + 0.062 L-Glutamyl-tRNA(Glu) + 0.038 L-Phenylalanyl-tRNA(Phe) + 0.071 Glycyl-tRNA(Gly) + 0.034 L-Histidyl-tRNA(His) + 0.039 L-Isoleucyl-tRNA(Ile) + 0.02 L-Lysine-tRNA (Lys) + 0.096 L-Leucyl-tRNA(Leu) + 0.024 L-Methionyl-tRNA (Met) + 0.047 L-Asparaginyl-tRNA(Asn) + 0.062 L-Prolyl-tRNA(Pro) + 0.058 L-Glutaminyl-tRNA(Gln) + 0.066 L-Arginyl-tRNA(Arg) + 0.06 L-Seryl-tRNA(Ser) + 0.056 L-Threonyl-tRNA(Thr) + 0.064 L-Valyl-tRNA(Val) + 0.039 L-Tryptophanyl-tRNA(Trp) + 0.031 L-Tyrosyl-tRNA(Tyr) + 0.002 Magnesium + 0.001 Sodium + 1.024 ATP → 0.025 TRNA(Met) + 0.001 L-Methionine + 0.001 Formate + 2.049 GDP + 3.073 Phosphate + 4.098 H+ + 0.077 TRNA(Ala) + 0.016 TRNA(Cys) + 0.064 TRNA(Asp) + 0.062 TRNA (Glu) + 0.038 TRNA(Phe) + 0.071 TRNA(Gly) + 0.034 TRNA(His) + 0.039 TRNA(Ile) + 0.02 TRNA(Lys) + 0.096 TRNA(Leu) + 0.047 TRNA Asn C10H17O10PR2 + 0.062 TRNA(Pro) + 0.058 TRNA(Gln) + 0.066 TRNA(Arg) + 0.06 TRNA(Ser) + 0.056 TRNA(Thr) + 0.064 TRNA(Val) + 0.039 TRNA(Trp) + 0.031 TRNA(Tyr) + 1.024 capacity pm_translation + 1.024 ADP + 0.1024 capacity pm_folding + macromolecule b0344 (P00722) | cytosol | - | - | -
production reaction for b0347 (µmol) | 0.001 N-Formylmethionyl-tRNA + 1.109 GTP + 1.665 H2O + 0.051 L-Alanyl-tRNA(Ala) + 0.006 L-Cysteinyl-tRNA(Cys) + 0.035 L-Aspartyl-tRNA(Asp) + 0.024 L-Glutamyl-tRNA(Glu) + 0.02 L-Phenylalanyl-tRNA(Phe) + 0.037 Glycyl-tRNA(Gly) + 0.014 L-Histidyl-tRNA(His) + 0.025 L-Isoleucyl-tRNA(Ile) + 0.02 L-Lysine-tRNA (Lys) + 0.052 L-Leucyl-tRNA(Leu) + 0.021 L-Methionyl-tRNA (Met) + 0.022 L-Asparaginyl-tRNA(Asn) + 0.036 L-Prolyl-tRNA(Pro) + 0.034 L-Glutaminyl-tRNA(Gln) + 0.04 L-Arginyl-tRNA(Arg) + 0.018 L-Seryl-tRNA(Ser) + 0.025 L-Threonyl-tRNA(Thr) + 0.051 L-Valyl-tRNA(Val) + 0.012 L-Tryptophanyl-tRNA(Trp) + 0.011 L-Tyrosyl-tRNA(Tyr) + 0.001 FAD + 0.554 ATP → 0.022 TRNA(Met) + 0.001 L-Methionine + 0.001 Formate + 1.109 GDP + 1.663 Phosphate + 2.218 H+ + 0.051 TRNA(Ala) + 0.006 TRNA(Cys) + 0.035 TRNA(Asp) + 0.024 TRNA (Glu) + 0.02 TRNA(Phe) + 0.037 TRNA(Gly) + 0.014 TRNA(His) + 0.025 TRNA(Ile) + 0.02 TRNA(Lys) + 0.052 TRNA(Leu) + 0.022 TRNA Asn C10H17O10PR2 + 0.036 TRNA(Pro) + 0.034 TRNA(Gln) + 0.04 TRNA(Arg) + 0.018 TRNA(Ser) + 0.025 TRNA(Thr) + 0.051 TRNA(Val) + 0.012 TRNA(Trp) + 0.011 TRNA(Tyr) + 0.554 capacity pm_translation + 0.554 ADP + 0.0554 capacity pm_folding + macromolecule b0347 (P77397) | cytosol | - | - | -
production reaction for b0348 (µmol) | 0.001 N-Formylmethionyl-tRNA + 0.629 GTP + 0.945 H2O + 0.035 L-Alanyl-tRNA(Ala) + 0.004 L-Cysteinyl-tRNA(Cys) + 0.014 L-Aspartyl-tRNA(Asp) + 0.022 L-Glutamyl-tRNA(Glu) + 0.017 L-Phenylalanyl-tRNA(Phe) + 0.027 Glycyl-tRNA(Gly) + 0.01 L-Histidyl-tRNA(His) + 0.014 L-Isoleucyl-tRNA(Ile) + 0.008 L-Lysine-tRNA (Lys) + 0.033 L-Leucyl-tRNA(Leu) + 0.007 L-Methionyl-tRNA (Met) + 0.009 L-Asparaginyl-tRNA(Asn) + 0.021 L-Prolyl-tRNA(Pro) + 0.011 L-Glutaminyl-tRNA(Gln) + 0.017 L-Arginyl-tRNA(Arg) + 0.02 L-Seryl-tRNA(Ser) + 0.01 L-Threonyl-tRNA(Thr) + 0.024 L-Valyl-tRNA(Val) + 0.004 L-Tryptophanyl-tRNA(Trp) + 0.007 L-Tyrosyl-tRNA(Tyr) + 0.314 ATP → 0.008 TRNA(Met) + 0.001 L-Methionine + 0.001 Formate + 0.629 GDP + 0.943 Phosphate + 1.258 H+ + 0.035 TRNA(Ala) + 0.004 TRNA(Cys) + 0.014 TRNA(Asp) + 0.022 TRNA (Glu) + 0.017 TRNA(Phe) + 0.027 TRNA(Gly) + 0.01 TRNA(His) + 0.014 TRNA(Ile) + 0.008 TRNA(Lys) + 0.033 TRNA(Leu) + 0.009 TRNA Asn C10H17O10PR2 + 0.021 TRNA(Pro) + 0.011 TRNA(Gln) + 0.017 TRNA(Arg) + 0.02 TRNA(Ser) + 0.01 TRNA(Thr) + 0.024 TRNA(Val) + 0.004 TRNA(Trp) + 0.007 TRNA(Tyr) + 0.314 capacity pm_translation + 0.314 ADP + 0.0314 capacity pm_folding + macromolecule b0348 (P0ABR9) | cytosol | - | - | -
production reaction for b0349 (µmol) | 0.001 N-Formylmethionyl-tRNA + 0.577 GTP + 0.867 H2O + 0.02 L-Alanyl-tRNA(Ala) + 0.003 L-Cysteinyl-tRNA(Cys) + 0.018 L-Aspartyl-tRNA(Asp) + 0.014 L-Glutamyl-tRNA(Glu) + 0.015 L-Phenylalanyl-tRNA(Phe) + 0.027 Glycyl-tRNA(Gly) + 0.008 L-Histidyl-tRNA(His) + 0.013 L-Isoleucyl-tRNA(Ile) + 0.011 L-Lysine-tRNA (Lys) + 0.035 L-Leucyl-tRNA(Leu) + 0.009 L-Methionyl-tRNA (Met) + 0.016 L-Asparaginyl-tRNA(Asn) + 0.013 L-Prolyl-tRNA(Pro) + 0.01 L-Glutaminyl-tRNA(Gln) + 0.018 L-Arginyl-tRNA(Arg) + 0.019 L-Seryl-tRNA(Ser) + 0.013 L-Threonyl-tRNA(Thr) + 0.017 L-Valyl-tRNA(Val) + 0.006 L-Tryptophanyl-tRNA(Trp) + 0.003 L-Tyrosyl-tRNA(Tyr) + 0.288 ATP → 0.01 TRNA(Met) + 0.001 L-Methionine + 0.001 Formate + 0.577 GDP + 0.865 Phosphate + 1.154 H+ + 0.02 TRNA(Ala) + 0.003 TRNA(Cys) + 0.018 TRNA(Asp) + 0.014 TRNA (Glu) + 0.015 TRNA(Phe) + 0.027 TRNA(Gly) + 0.008 TRNA(His) + 0.013 TRNA(Ile) + 0.011 TRNA(Lys) + 0.035 TRNA(Leu) + 0.016 TRNA Asn C10H17O10PR2 + 0.013 TRNA(Pro) + 0.01 TRNA(Gln) + 0.018 TRNA(Arg) + 0.019 TRNA(Ser) + 0.013 TRNA(Thr) + 0.017 TRNA(Val) + 0.006 TRNA(Trp) + 0.003 TRNA(Tyr) + 0.288 capacity pm_translation + 0.288 ADP + 0.0288 capacity pm_folding + macromolecule b0349 (P77044) | cytosol | - | - | -
production reaction for b0350 (µmol) | 0.001 N-Formylmethionyl-tRNA + 0.539 GTP + 0.81 H2O + 0.034 L-Alanyl-tRNA(Ala) + 0.004 L-Cysteinyl-tRNA(Cys) + 0.017 L-Aspartyl-tRNA(Asp) + 0.016 L-Glutamyl-tRNA(Glu) + 0.007 L-Phenylalanyl-tRNA(Phe) + 0.024 Glycyl-tRNA(Gly) + 0.006 L-Histidyl-tRNA(His) + 0.018 L-Isoleucyl-tRNA(Ile) + 0.007 L-Lysine-tRNA (Lys) + 0.025 L-Leucyl-tRNA(Leu) + 0.006 L-Methionyl-tRNA (Met) + 0.011 L-Asparaginyl-tRNA(Asn) + 0.013 L-Prolyl-tRNA(Pro) + 0.012 L-Glutaminyl-tRNA(Gln) + 0.017 L-Arginyl-tRNA(Arg) + 0.013 L-Seryl-tRNA(Ser) + 0.011 L-Threonyl-tRNA(Thr) + 0.021 L-Valyl-tRNA(Val) + 0.003 L-Tryptophanyl-tRNA(Trp) + 0.004 L-Tyrosyl-tRNA(Tyr) + 0.001 Manganese + 0.269 ATP → 0.007 TRNA(Met) + 0.001 L-Methionine + 0.001 Formate + 0.539 GDP + 0.808 Phosphate + 1.078 H+ + 0.034 TRNA(Ala) + 0.004 TRNA(Cys) + 0.017 TRNA(Asp) + 0.016 TRNA (Glu) + 0.007 TRNA(Phe) + 0.024 TRNA(Gly) + 0.006 TRNA(His) + 0.018 TRNA(Ile) + 0.007 TRNA(Lys) + 0.025 TRNA(Leu) + 0.011 TRNA Asn C10H17O10PR2 + 0.013 TRNA(Pro) + 0.012 TRNA(Gln) + 0.017 TRNA(Arg) + 0.013 TRNA(Ser) + 0.011 TRNA(Thr) + 0.021 TRNA(Val) + 0.003 TRNA(Trp) + 0.004 TRNA(Tyr) + 0.269 capacity pm_translation + 0.269 ADP + 0.0269 capacity pm_folding + macromolecule b0350 (P77608) | cytosol | - | - | -
production reaction for b0351 (µmol) | 0.001 N-Formylmethionyl-tRNA + 0.633 GTP + 0.951 H2O + 0.047 L-Alanyl-tRNA(Ala) + 0.002 L-Cysteinyl-tRNA(Cys) + 0.017 L-Aspartyl-tRNA(Asp) + 0.019 L-Glutamyl-tRNA(Glu) + 0.005 L-Phenylalanyl-tRNA(Phe) + 0.025 Glycyl-tRNA(Gly) + 0.006 L-Histidyl-tRNA(His) + 0.024 L-Isoleucyl-tRNA(Ile) + 0.013 L-Lysine-tRNA (Lys) + 0.021 L-Leucyl-tRNA(Leu) + 0.014 L-Methionyl-tRNA (Met) + 0.012 L-Asparaginyl-tRNA(Asn) + 0.016 L-Prolyl-tRNA(Pro) + 0.011 L-Glutaminyl-tRNA(Gln) + 0.015 L-Arginyl-tRNA(Arg) + 0.016 L-Seryl-tRNA(Ser) + 0.015 L-Threonyl-tRNA(Thr) + 0.03 L-Valyl-tRNA(Val) + 0.001 L-Tryptophanyl-tRNA(Trp) + 0.007 L-Tyrosyl-tRNA(Tyr) + 0.316 ATP → 0.015 TRNA(Met) + 0.001 L-Methionine + 0.001 Formate + 0.633 GDP + 0.949 Phosphate + 1.266 H+ + 0.047 TRNA(Ala) + 0.002 TRNA(Cys) + 0.017 TRNA(Asp) + 0.019 TRNA (Glu) + 0.005 TRNA(Phe) + 0.025 TRNA(Gly) + 0.006 TRNA(His) + 0.024 TRNA(Ile) + 0.013 TRNA(Lys) + 0.021 TRNA(Leu) + 0.012 TRNA Asn C10H17O10PR2 + 0.016 TRNA(Pro) + 0.011 TRNA(Gln) + 0.015 TRNA(Arg) + 0.016 TRNA(Ser) + 0.015 TRNA(Thr) + 0.03 TRNA(Val) + 0.001 TRNA(Trp) + 0.007 TRNA(Tyr) + 0.316 capacity pm_translation + 0.316 ADP + 0.0316 capacity pm_folding + macromolecule b0351 (P77580) | cytosol | - | - | -
production reaction for b0352 (µmol) | 0.001 N-Formylmethionyl-tRNA + 0.675 GTP + 1.014 H2O + 0.046 L-Alanyl-tRNA(Ala) + 0.004 L-Cysteinyl-tRNA(Cys) + 0.027 L-Aspartyl-tRNA(Asp) + 0.017 L-Glutamyl-tRNA(Glu) + 0.006 L-Phenylalanyl-tRNA(Phe) + 0.031 Glycyl-tRNA(Gly) + 0.014 L-Histidyl-tRNA(His) + 0.016 L-Isoleucyl-tRNA(Ile) + 0.013 L-Lysine-tRNA (Lys) + 0.033 L-Leucyl-tRNA(Leu) + 0.014 L-Methionyl-tRNA (Met) + 0.011 L-Asparaginyl-tRNA(Asn) + 0.006 L-Prolyl-tRNA(Pro) + 0.011 L-Glutaminyl-tRNA(Gln) + 0.02 L-Arginyl-tRNA(Arg) + 0.016 L-Seryl-tRNA(Ser) + 0.014 L-Threonyl-tRNA(Thr) + 0.025 L-Valyl-tRNA(Val) + 0.003 L-Tryptophanyl-tRNA(Trp) + 0.01 L-Tyrosyl-tRNA(Tyr) + 0.337 ATP → 0.015 TRNA(Met) + 0.001 L-Methionine + 0.001 Formate + 0.675 GDP + 1.012 Phosphate + 1.35 H+ + 0.046 TRNA(Ala) + 0.004 TRNA(Cys) + 0.027 TRNA(Asp) + 0.017 TRNA (Glu) + 0.006 TRNA(Phe) + 0.031 TRNA(Gly) + 0.014 TRNA(His) + 0.016 TRNA(Ile) + 0.013 TRNA(Lys) + 0.033 TRNA(Leu) + 0.011 TRNA Asn C10H17O10PR2 + 0.006 TRNA(Pro) + 0.011 TRNA(Gln) + 0.02 TRNA(Arg) + 0.016 TRNA(Ser) + 0.014 TRNA(Thr) + 0.025 TRNA(Val) + 0.003 TRNA(Trp) + 0.01 TRNA(Tyr) + 0.337 capacity pm_translation + 0.337 ADP + 0.0337 capacity pm_folding + macromolecule b0352 (P51020) | cytosol | - | - | -
production reaction for b0353 (µmol) | 0.001 N-Formylmethionyl-tRNA [cytosol] + 0.807 GTP [cytosol] + 1.212 H2O [cytosol] + 0.062 L-Alanyl-tRNA(Ala) [cytosol] + 0.004 L-Cysteinyl-tRNA(Cys) [cytosol] + 0.006 L-Aspartyl-tRNA(Asp) [cytosol] + 0.006 L-Glutamyl-tRNA(Glu) [cytosol] + 0.021 L-Phenylalanyl-tRNA(Phe) [cytosol] + 0.049 Glycyl-tRNA(Gly) [cytosol] + 0.017 L-Isoleucyl-tRNA(Ile) [cytosol] + 0.005 L-Lysine-tRNA (Lys) [cytosol] + 0.07 L-Leucyl-tRNA(Leu) [cytosol] + 0.021 L-Methionyl-tRNA (Met) [cytosol] + 0.004 L-Asparaginyl-tRNA(Asn) [cytosol] + 0.019 L-Prolyl-tRNA(Pro) [cytosol] + 0.012 L-Glutaminyl-tRNA(Gln) [cytosol] + 0.016 L-Arginyl-tRNA(Arg) [cytosol] + 0.028 L-Seryl-tRNA(Ser) [cytosol] + 0.021 L-Threonyl-tRNA(Thr) [cytosol] + 0.028 L-Valyl-tRNA(Val) [cytosol] + 0.007 L-Tryptophanyl-tRNA(Trp) [cytosol] + 0.007 L-Tyrosyl-tRNA(Tyr) [cytosol] + 0.403 ATP [cytosol] → 0.022 TRNA(Met) [cytosol] + 0.001 L-Methionine [cytosol] + 0.001 Formate [cytosol] + 0.807 GDP [cytosol] + 1.21 Phosphate [cytosol] + 1.614 H+ [cytosol] + 0.062 TRNA(Ala) [cytosol] + 0.004 TRNA(Cys) [cytosol] + 0.006 TRNA(Asp) [cytosol] + 0.006 TRNA (Glu) [cytosol] + 0.021 TRNA(Phe) [cytosol] + 0.049 TRNA(Gly) [cytosol] + 0.017 TRNA(Ile) [cytosol] + 0.005 TRNA(Lys) [cytosol] + 0.07 TRNA(Leu) [cytosol] + 0.004 TRNA Asn C10H17O10PR2 [cytosol] + 0.019 TRNA(Pro) [cytosol] + 0.012 TRNA(Gln) [cytosol] + 0.016 TRNA(Arg) [cytosol] + 0.028 TRNA(Ser) [cytosol] + 0.021 TRNA(Thr) [cytosol] + 0.028 TRNA(Val) [cytosol] + 0.007 TRNA(Trp) [cytosol] + 0.007 TRNA(Tyr) [cytosol] + 0.403 capacity pm_translation [cytosol] + 0.403 ADP [cytosol] + 0.0403 capacity pm_folding [cytosol] + macromolecule b0353 (P77589) [inner membrane] | several | - | - | -
production reaction for b0355 (µmol) | 0.001 N-Formylmethionyl-tRNA + 0.555 GTP + 0.834 H2O + 0.024 L-Alanyl-tRNA(Ala) + 0.003 L-Cysteinyl-tRNA(Cys) + 0.014 L-Aspartyl-tRNA(Asp) + 0.016 L-Glutamyl-tRNA(Glu) + 0.009 L-Phenylalanyl-tRNA(Phe) + 0.018 Glycyl-tRNA(Gly) + 0.012 L-Histidyl-tRNA(His) + 0.014 L-Isoleucyl-tRNA(Ile) + 0.012 L-Lysine-tRNA (Lys) + 0.023 L-Leucyl-tRNA(Leu) + 0.01 L-Methionyl-tRNA (Met) + 0.015 L-Asparaginyl-tRNA(Asn) + 0.014 L-Prolyl-tRNA(Pro) + 0.014 L-Glutaminyl-tRNA(Gln) + 0.01 L-Arginyl-tRNA(Arg) + 0.021 L-Seryl-tRNA(Ser) + 0.007 L-Threonyl-tRNA(Thr) + 0.017 L-Valyl-tRNA(Val) + 0.005 L-Tryptophanyl-tRNA(Trp) + 0.019 L-Tyrosyl-tRNA(Tyr) + 0.277 ATP → 0.011 TRNA(Met) + 0.001 L-Methionine + 0.001 Formate + 0.555 GDP + 0.832 Phosphate + 1.11 H+ + 0.024 TRNA(Ala) + 0.003 TRNA(Cys) + 0.014 TRNA(Asp) + 0.016 TRNA (Glu) + 0.009 TRNA(Phe) + 0.018 TRNA(Gly) + 0.012 TRNA(His) + 0.014 TRNA(Ile) + 0.012 TRNA(Lys) + 0.023 TRNA(Leu) + 0.015 TRNA Asn C10H17O10PR2 + 0.014 TRNA(Pro) + 0.014 TRNA(Gln) + 0.01 TRNA(Arg) + 0.021 TRNA(Ser) + 0.007 TRNA(Thr) + 0.017 TRNA(Val) + 0.005 TRNA(Trp) + 0.019 TRNA(Tyr) + 0.277 capacity pm_translation + 0.277 ADP + 0.0277 capacity pm_folding + macromolecule b0355 (P51025) | cytosol | - | - | -
production reaction for b0356 (µmol) | 0.001 N-Formylmethionyl-tRNA + 0.739 GTP + 1.11 H2O + 0.031 L-Alanyl-tRNA(Ala) + 0.01 L-Cysteinyl-tRNA(Cys) + 0.021 L-Aspartyl-tRNA(Asp) + 0.022 L-Glutamyl-tRNA(Glu) + 0.014 L-Phenylalanyl-tRNA(Phe) + 0.043 Glycyl-tRNA(Gly) + 0.012 L-Histidyl-tRNA(His) + 0.022 L-Isoleucyl-tRNA(Ile) + 0.02 L-Lysine-tRNA (Lys) + 0.022 L-Leucyl-tRNA(Leu) + 0.008 L-Methionyl-tRNA (Met) + 0.012 L-Asparaginyl-tRNA(Asn) + 0.018 L-Prolyl-tRNA(Pro) + 0.009 L-Glutaminyl-tRNA(Gln) + 0.015 L-Arginyl-tRNA(Arg) + 0.016 L-Seryl-tRNA(Ser) + 0.023 L-Threonyl-tRNA(Thr) + 0.041 L-Valyl-tRNA(Val) + 0.003 L-Tryptophanyl-tRNA(Trp) + 0.007 L-Tyrosyl-tRNA(Tyr) + 0.002 Zinc + 0.369 ATP → 0.009 TRNA(Met) + 0.001 L-Methionine + 0.001 Formate + 0.739 GDP + 1.108 Phosphate + 1.478 H+ + 0.031 TRNA(Ala) + 0.01 TRNA(Cys) + 0.021 TRNA(Asp) + 0.022 TRNA (Glu) + 0.014 TRNA(Phe) + 0.043 TRNA(Gly) + 0.012 TRNA(His) + 0.022 TRNA(Ile) + 0.02 TRNA(Lys) + 0.022 TRNA(Leu) + 0.012 TRNA Asn C10H17O10PR2 + 0.018 TRNA(Pro) + 0.009 TRNA(Gln) + 0.015 TRNA(Arg) + 0.016 TRNA(Ser) + 0.023 TRNA(Thr) + 0.041 TRNA(Val) + 0.003 TRNA(Trp) + 0.007 TRNA(Tyr) + 0.369 capacity pm_translation + 0.369 ADP + 0.0369 capacity pm_folding + macromolecule b0356 (P25437) | cytosol | - | - | -
production reaction for b0365 (µmol) | 0.001 N-Formylmethionyl-tRNA [cytosol] + 0.641 GTP [cytosol] + 2.243 H2O [cytosol] + 0.045 L-Alanyl-tRNA(Ala) [cytosol] + 0.016 L-Aspartyl-tRNA(Asp) [cytosol] + 0.014 L-Glutamyl-tRNA(Glu) [cytosol] + 0.01 L-Phenylalanyl-tRNA(Phe) [cytosol] + 0.02 Glycyl-tRNA(Gly) [cytosol] + 0.003 L-Histidyl-tRNA(His) [cytosol] + 0.019 L-Isoleucyl-tRNA(Ile) [cytosol] + 0.022 L-Lysine-tRNA (Lys) [cytosol] + 0.025 L-Leucyl-tRNA(Leu) [cytosol] + 0.001 L-Methionyl-tRNA (Met) [cytosol] + 0.012 L-Asparaginyl-tRNA(Asn) [cytosol] + 0.019 L-Prolyl-tRNA(Pro) [cytosol] + 0.022 L-Glutaminyl-tRNA(Gln) [cytosol] + 0.008 L-Arginyl-tRNA(Arg) [cytosol] + 0.021 L-Seryl-tRNA(Ser) [cytosol] + 0.016 L-Threonyl-tRNA(Thr) [cytosol] + 0.033 L-Valyl-tRNA(Val) [cytosol] + 0.007 L-Tryptophanyl-tRNA(Trp) [cytosol] + 0.007 L-Tyrosyl-tRNA(Tyr) [cytosol] + 1.6 ATP [cytosol] → 0.002 TRNA(Met) [cytosol] + 0.001 L-Methionine [cytosol] + 0.001 Formate [cytosol] + 0.641 GDP [cytosol] + 2.241 Phosphate [cytosol] + 2.562 H+ [cytosol] + 0.045 TRNA(Ala) [cytosol] + 0.016 TRNA(Asp) [cytosol] + 0.014 TRNA (Glu) [cytosol] + 0.01 TRNA(Phe) [cytosol] + 0.02 TRNA(Gly) [cytosol] + 0.003 TRNA(His) [cytosol] + 0.019 TRNA(Ile) [cytosol] + 0.022 TRNA(Lys) [cytosol] + 0.025 TRNA(Leu) [cytosol] + 0.012 TRNA Asn C10H17O10PR2 [cytosol] + 0.019 TRNA(Pro) [cytosol] + 0.022 TRNA(Gln) [cytosol] + 0.008 TRNA(Arg) [cytosol] + 0.021 TRNA(Ser) [cytosol] + 0.016 TRNA(Thr) [cytosol] + 0.033 TRNA(Val) [cytosol] + 0.007 TRNA(Trp) [cytosol] + 0.007 TRNA(Tyr) [cytosol] + 0.32 capacity pm_translation [cytosol] + 1.6 ADP [cytosol] + 0.032 capacity pm_folding [cytosol] + 0.32 capacity pm_secretion [cytosol] + macromolecule b0365 (Q47537) [inner membrane] | several | - | - | -
production reaction for b0366 (µmol) | 0.001 N-Formylmethionyl-tRNA [cytosol] + 0.511 GTP [cytosol] + 0.768 H2O [cytosol] + 0.021 L-Alanyl-tRNA(Ala) [cytosol] + 0.001 L-Cysteinyl-tRNA(Cys) [cytosol] + 0.008 L-Aspartyl-tRNA(Asp) [cytosol] + 0.02 L-Glutamyl-tRNA(Glu) [cytosol] + 0.011 L-Phenylalanyl-tRNA(Phe) [cytosol] + 0.025 Glycyl-tRNA(Gly) [cytosol] + 0.004 L-Histidyl-tRNA(His) [cytosol] + 0.013 L-Isoleucyl-tRNA(Ile) [cytosol] + 0.01 L-Lysine-tRNA (Lys) [cytosol] + 0.039 L-Leucyl-tRNA(Leu) [cytosol] + 0.006 L-Methionyl-tRNA (Met) [cytosol] + 0.007 L-Asparaginyl-tRNA(Asn) [cytosol] + 0.01 L-Prolyl-tRNA(Pro) [cytosol] + 0.018 L-Glutaminyl-tRNA(Gln) [cytosol] + 0.017 L-Arginyl-tRNA(Arg) [cytosol] + 0.013 L-Seryl-tRNA(Ser) [cytosol] + 0.008 L-Threonyl-tRNA(Thr) [cytosol] + 0.016 L-Valyl-tRNA(Val) [cytosol] + 0.003 L-Tryptophanyl-tRNA(Trp) [cytosol] + 0.005 L-Tyrosyl-tRNA(Tyr) [cytosol] + 0.255 ATP [cytosol] → 0.007 TRNA(Met) [cytosol] + 0.001 L-Methionine [cytosol] + 0.001 Formate [cytosol] + 0.511 GDP [cytosol] + 0.766 Phosphate [cytosol] + 1.022 H+ [cytosol] + 0.021 TRNA(Ala) [cytosol] + 0.001 TRNA(Cys) [cytosol] + 0.008 TRNA(Asp) [cytosol] + 0.02 TRNA (Glu) [cytosol] + 0.011 TRNA(Phe) [cytosol] + 0.025 TRNA(Gly) [cytosol] + 0.004 TRNA(His) [cytosol] + 0.013 TRNA(Ile) [cytosol] + 0.01 TRNA(Lys) [cytosol] + 0.039 TRNA(Leu) [cytosol] + 0.007 TRNA Asn C10H17O10PR2 [cytosol] + 0.01 TRNA(Pro) [cytosol] + 0.018 TRNA(Gln) [cytosol] + 0.017 TRNA(Arg) [cytosol] + 0.013 TRNA(Ser) [cytosol] + 0.008 TRNA(Thr) [cytosol] + 0.016 TRNA(Val) [cytosol] + 0.003 TRNA(Trp) [cytosol] + 0.005 TRNA(Tyr) [cytosol] + 0.255 capacity pm_translation [cytosol] + 0.255 ADP [cytosol] + 0.0255 capacity pm_folding [cytosol] + macromolecule b0366 (Q47538) [inner membrane] | several | - | - | -
production reaction for b0367 (µmol) | 0.001 N-Formylmethionyl-tRNA [cytosol] + 0.551 GTP [cytosol] + 0.828 H2O [cytosol] + 0.032 L-Alanyl-tRNA(Ala) [cytosol] + 0.003 L-Aspartyl-tRNA(Asp) [cytosol] + 0.009 L-Glutamyl-tRNA(Glu) [cytosol] + 0.01 L-Phenylalanyl-tRNA(Phe) [cytosol] + 0.022 Glycyl-tRNA(Gly) [cytosol] + 0.003 L-Histidyl-tRNA(His) [cytosol] + 0.024 L-Isoleucyl-tRNA(Ile) [cytosol] + 0.005 L-Lysine-tRNA (Lys) [cytosol] + 0.049 L-Leucyl-tRNA(Leu) [cytosol] + 0.007 L-Methionyl-tRNA (Met) [cytosol] + 0.001 L-Asparaginyl-tRNA(Asn) [cytosol] + 0.017 L-Prolyl-tRNA(Pro) [cytosol] + 0.013 L-Glutaminyl-tRNA(Gln) [cytosol] + 0.015 L-Arginyl-tRNA(Arg) [cytosol] + 0.014 L-Seryl-tRNA(Ser) [cytosol] + 0.015 L-Threonyl-tRNA(Thr) [cytosol] + 0.024 L-Valyl-tRNA(Val) [cytosol] + 0.009 L-Tryptophanyl-tRNA(Trp) [cytosol] + 0.003 L-Tyrosyl-tRNA(Tyr) [cytosol] + 0.275 ATP [cytosol] → 0.008 TRNA(Met) [cytosol] + 0.001 L-Methionine [cytosol] + 0.001 Formate [cytosol] + 0.551 GDP [cytosol] + 0.826 Phosphate [cytosol] + 1.102 H+ [cytosol] + 0.032 TRNA(Ala) [cytosol] + 0.003 TRNA(Asp) [cytosol] + 0.009 TRNA (Glu) [cytosol] + 0.01 TRNA(Phe) [cytosol] + 0.022 TRNA(Gly) [cytosol] + 0.003 TRNA(His) [cytosol] + 0.024 TRNA(Ile) [cytosol] + 0.005 TRNA(Lys) [cytosol] + 0.049 TRNA(Leu) [cytosol] + 0.001 TRNA Asn C10H17O10PR2 [cytosol] + 0.017 TRNA(Pro) [cytosol] + 0.013 TRNA(Gln) [cytosol] + 0.015 TRNA(Arg) [cytosol] + 0.014 TRNA(Ser) [cytosol] + 0.015 TRNA(Thr) [cytosol] + 0.024 TRNA(Val) [cytosol] + 0.009 TRNA(Trp) [cytosol] + 0.003 TRNA(Tyr) [cytosol] + 0.275 capacity pm_translation [cytosol] + 0.275 ADP [cytosol] + 0.0275 capacity pm_folding [cytosol] + macromolecule b0367 (Q47539) [inner membrane] | several | - | - | -
production reaction for b0369 (µmol) | 0.001 N-Formylmethionyl-tRNA + 0.649 GTP + 0.975 H2O + 0.043 L-Alanyl-tRNA(Ala) + 0.006 L-Cysteinyl-tRNA(Cys) + 0.021 L-Aspartyl-tRNA(Asp) + 0.027 L-Glutamyl-tRNA(Glu) + 0.012 L-Phenylalanyl-tRNA(Phe) + 0.022 Glycyl-tRNA(Gly) + 0.006 L-Histidyl-tRNA(His) + 0.021 L-Isoleucyl-tRNA(Ile) + 0.015 L-Lysine-tRNA (Lys) + 0.027 L-Leucyl-tRNA(Leu) + 0.014 L-Methionyl-tRNA (Met) + 0.006 L-Asparaginyl-tRNA(Asn) + 0.011 L-Prolyl-tRNA(Pro) + 0.009 L-Glutaminyl-tRNA(Gln) + 0.023 L-Arginyl-tRNA(Arg) + 0.02 L-Seryl-tRNA(Ser) + 0.013 L-Threonyl-tRNA(Thr) + 0.018 L-Valyl-tRNA(Val) + 0.001 L-Tryptophanyl-tRNA(Trp) + 0.009 L-Tyrosyl-tRNA(Tyr) + 0.001 Zinc + 0.324 ATP → 0.015 TRNA(Met) + 0.001 L-Methionine + 0.001 Formate + 0.649 GDP + 0.973 Phosphate + 1.298 H+ + 0.043 TRNA(Ala) + 0.006 TRNA(Cys) + 0.021 TRNA(Asp) + 0.027 TRNA (Glu) + 0.012 TRNA(Phe) + 0.022 TRNA(Gly) + 0.006 TRNA(His) + 0.021 TRNA(Ile) + 0.015 TRNA(Lys) + 0.027 TRNA(Leu) + 0.006 TRNA Asn C10H17O10PR2 + 0.011 TRNA(Pro) + 0.009 TRNA(Gln) + 0.023 TRNA(Arg) + 0.02 TRNA(Ser) + 0.013 TRNA(Thr) + 0.018 TRNA(Val) + 0.001 TRNA(Trp) + 0.009 TRNA(Tyr) + 0.324 capacity pm_translation + 0.324 ADP + 0.0324 capacity pm_folding + macromolecule b0369 (P0ACB2) | cytosol | - | - | -